# Cardiolipin Biosynthesis CL(i-14:0/16:0/i-17:0/i-17:0) (PW237571)

Organism: Homo sapiens
Category: Metabolic

## Summary
Cardiolipin (CL) is an important component of the inner mitochondrial membrane where it constitutes about 20% of the total lipid composition. It is essential for the optimal function of numerous enzymes that are involved in mitochondrial energy metabolism (Wikipedia). Cardiolipin biosynthesis occurs mainly in the mitochondria, but there also exists an alternative synthesis route for CDP-diacylglycerol that takes place in the endoplasmic reticulum. This second route may supplement this pathway. All membrane-localized enzymes are coloured dark green in the image. First, dihydroxyacetone phosphate (or glycerone phosphate) from glycolysis is used by the cytosolic enzyme glycerol-3-phosphate dehydrogenase [NAD(+)] to synthesize sn-glycerol 3-phosphate. Second, the mitochondrial outer membrane enzyme glycerol-3-phosphate acyltransferase esterifies an acyl-group to the sn-1 position of sn-glycerol 3-phosphate to form 1-acyl-sn-glycerol 3-phosphate (lysophosphatidic acid or LPA). Third, the enzyme 1-acyl-sn-glycerol-3-phosphate acyltransferase converts LPA into phosphatidic acid (PA or 1,2-diacyl-sn-glycerol 3-phosphate) by esterifying an acyl-group to the sn-2 position of the glycerol backbone. PA is then transferred to the inner mitochondrial membrane to continue cardiolipin synthesis. Fourth, magnesium-dependent phosphatidate cytidylyltransferase catalyzes the conversion of PA into CDP-diacylglycerol. Fifth, CDP-diacylglycerol--glycerol-3-phosphate 3-phosphatidyltransferase synthesizes phosphatidylglycerophosphate (PGP). Sixth, phosphatidylglycerophosphatase and protein-tyrosine phosphatase dephosphorylates PGP to form phosphatidylglycerol (PG). Last, cardiolipin synthase catalyzes the synthesis of cardiolipin by transferring a phosphatidyl group from a second CDP-diacylglycerol to PG. It requires a divalent metal cation cofactor.

## Reactions among these elements
1. Dihydroxyacetone phosphate + NADH => Glycerol 3-phosphate + NAD; catalyst: Glycerol-3-phosphate dehydrogenase [NAD(+)], cytoplasmic (GPD1)
2. Isotetradecanoyl-CoA + Glycerol 3-phosphate => Coenzyme A + LysoPA(i-14:0/0:0); catalyst: Glycerol-3-phosphate acyltransferase (GPAM)

## Proteins
Glycerol-3-phosphate dehydrogenase [NAD(+)], cytoplasmic (GPD1, P21695); 1-Acyl-sn-glycerol-3-phosphate acyltransferase epsilon (AGPAT5, Q9NUQ2); Phosphatidate cytidylyltransferase 2 (CDS2, O95674); CDP-diacylglycerol--glycerol-3-phosphate 3-phosphatidyltransferase, mitochondrial (PGS1, Q32NB8); Phosphatidylglycerophosphatase and protein-tyrosine phosphatase 1 (PTPMT1, Q8WUK0); Cardiolipin synthase (CRLS1, Q9UJA2); Glycerol-3-phosphate acyltransferase

## Genes in the diagram
GPAM

## Metabolites
CDP-DG(i-17:0/i-17:0); Coenzyme A; Cytidine monophosphate; Cytidine triphosphate; Dihydroxyacetone phosphate; Glycerol 3-phosphate; Hydrogen Ion; Isotetradecanoyl-CoA; LysoPA(i-14:0/0:0); NAD; NADH; PG(16:0/16:0); Phosphate; Pyrophosphate; Water

## References
PMID 16678169, PMID 21173190, PMID 22409430, PMID 18238778